# Pyrimidine metabolism - Chlamydia trachomatis E/11023
KEGG pathway ctg00240
Organism: Chlamydia trachomatis E/11023 (Prokaryotes > Bacteria > Chlamydiota > Chlamydia)
Derived from the reference map by orthology, which does not show that the pathway is active here.
Class: Metabolism > Nucleotide metabolism

[Pyrimidine ribonucleotide biosynthesis, UMP => UDP/UTP,CDP/CTP (module M00052, complete in this genome)]
Step 1: UMP <=> UDP. ATP + UMP <=> ADP + UDP (R00158, EC 2.7.4.22). Catalysed by uridylate kinase: pyrH (E11023_03575).
Step 2: UDP <=> UTP. ATP + UDP <=> ADP + UTP (R00156, EC 2.7.4.6). Catalysed by nucleoside-diphosphate kinase: ndk (E11023_02640).
Step 3: UTP => CTP. ATP + UTP + Ammonia <=> ADP + Orthophosphate + CTP (R00571, EC 6.3.4.2). Catalysed by CTP synthase: pyrG (E11023_00945). Alternatively: ATP + UTP + L-Glutamine + H2O <=> ADP + Orthophosphate + CTP + L-Glutamate (R00573, EC 6.3.4.2). Catalysed by CTP synthase: pyrG.
Step 4: CTP <=> CDP. ATP + CDP <=> ADP + CTP (R00570, EC 2.7.4.6). Catalysed by nucleoside-diphosphate kinase: ndk.

[Deoxyribonucleotide biosynthesis, ADP/GDP/CDP/UDP => dATP/dGTP/dCTP/dUTP (module M00053, complete in this genome)]
Step 1: ADP => dADP. dADP + Thioredoxin disulfide + H2O <=> Thioredoxin + ADP (R02017, EC 1.17.4.1). Catalysed by ribonucleoside-diphosphate reductase alpha chain: E11023_04400; ribonucleoside-diphosphate reductase beta chain: E11023_04405.
Step 2: dADP => dATP. ATP + dADP <=> ADP + dATP (R01137, EC 2.7.4.6). Catalysed by nucleoside-diphosphate kinase: ndk.
Step 3: New starting compound: GDP => dGDP. dGDP + Thioredoxin disulfide + H2O <=> GDP + Thioredoxin (R02019, EC 1.17.4.1). Catalysed by ribonucleoside-diphosphate reductase alpha chain: E11023_04400; ribonucleoside-diphosphate reductase beta chain: E11023_04405.
Step 4: dGDP => dGTP. ATP + dGDP <=> ADP + dGTP (R01857, EC 2.7.4.6). Catalysed by nucleoside-diphosphate kinase: ndk.
Step 5: New starting compound: CDP => dCDP. dCDP + Thioredoxin disulfide + H2O <=> Thioredoxin + CDP (R02024, EC 1.17.4.1). Catalysed by ribonucleoside-diphosphate reductase alpha chain: E11023_04400; ribonucleoside-diphosphate reductase beta chain: E11023_04405.
Step 6: dCDP <=> dCTP. ATP + dCDP <=> ADP + dCTP (R02326, EC 2.7.4.6). Catalysed by nucleoside-diphosphate kinase: ndk.
Step 7: New starting compound: UDP => dUDP. dUDP + Thioredoxin disulfide + H2O <=> Thioredoxin + UDP (R02018, EC 1.17.4.1). Catalysed by ribonucleoside-diphosphate reductase alpha chain: E11023_04400; ribonucleoside-diphosphate reductase beta chain: E11023_04405.
Step 8: dUDP <=> dUTP. ATP + dUDP <=> ADP + dUTP (R02331, EC 2.7.4.6). Catalysed by nucleoside-diphosphate kinase: ndk.

[Pyrimidine deoxyribonucleotide biosynthesis, UDP => dTTP (module M00938, partly present)]
Step 1: UDP => dUDP. Reaction R02018 (E11023_04400, E11023_04405), as in step 7 of module M00053.
Step 2: dUDP <=> dUTP. Reaction R02331 (ndk), as in step 8 of module M00053.
Step 3: dUTP => dUMP. dUTP + H2O <=> dUMP + Diphosphate (R02100, EC 3.6.1.23). Catalysed by dUTP diphosphatase: dut (E11023_01510).
Step 4: dUMP => dTMP. Reaction R02101 or R06613. No gene is listed for this step.
Step 5: dTMP => dTDP. ATP + dTMP <=> ADP + dTDP (R02094, EC 2.7.4.9). Catalysed by dTMP kinase: tmk (E11023_00970).
Step 6: dTDP <=> dTTP. ATP + dTDP <=> ADP + dTTP (R02093, EC 2.7.4.6). Catalysed by nucleoside-diphosphate kinase: ndk.

[Further reactions]
- UMP => Uridine. UMP + H2O <=> Uridine + Orthophosphate (R00963, EC 3.1.3.5). Catalysed by 5'/3'-nucleotidase: surE (E11023_01120).
- dUMP => dUDP. ATP + dUMP <=> ADP + dUDP (R02098, EC 2.7.4.9). Catalysed by dTMP kinase: tmk.
- dUMP => Deoxyuridine. dUMP + H2O <=> Deoxyuridine + Orthophosphate (R02102, EC 3.1.3.5). Catalysed by 5'/3'-nucleotidase: surE.
- dTMP => Thymidine. dTMP + H2O <=> Thymidine + Orthophosphate (R01569, EC 3.1.3.5). Catalysed by 5'/3'-nucleotidase: surE.
- dTTP => dTMP. dTTP + H2O <=> dTMP + Diphosphate (R11323, EC 3.6.1.-). Catalysed by nucleoside triphosphate pyrophosphatase: E11023_01820.
- UTP => UMP. UTP + H2O <=> UMP + Diphosphate (R00662, EC 3.6.1.-). Catalysed by nucleoside triphosphate pyrophosphatase: E11023_01820.
- CTP => CMP. CTP + H2O <=> CMP + Diphosphate (R00515, EC 3.6.1.-). Catalysed by nucleoside triphosphate pyrophosphatase: E11023_01820.
- CMP => Cytidine. CMP + H2O <=> Cytidine + Orthophosphate (R00511, EC 3.1.3.5). Catalysed by 5'/3'-nucleotidase: surE.
- CMP <=> CDP. ATP + CMP <=> ADP + CDP (R00512, EC 2.7.4.25). Catalysed by CMP/dCMP kinase: cmk (E11023_02375).
- dCMP => Deoxycytidine. dCMP + H2O <=> Deoxycytidine + Orthophosphate (R01664, EC 3.1.3.5). Catalysed by 5'/3'-nucleotidase: surE.
- dCMP <=> dCDP. ATP + dCMP <=> ADP + dCDP (R01665, EC 2.7.4.25). Catalysed by CMP/dCMP kinase: cmk.
- 2'-Deoxy-5-hydroxymethylcytidine-5'-diphosphate => 2'-Deoxy-5-hydroxymethylcytidine-5'-triphosphate. 2'-Deoxy-5-hydroxymethylcytidine-5'-diphosphate + ATP <=> 2'-Deoxy-5-hydroxymethylcytidine-5'-triphosphate + ADP (R00139, EC 2.7.4.6). Catalysed by nucleoside-diphosphate kinase: ndk.
- dCTP => dUTP. dCTP + H2O <=> dUTP + Ammonia (R02325, EC 3.5.4.13). Catalysed by dCTP deaminase: dcd (E11023_00205).
- 3'-UMP => Uridine. 3'-UMP + H2O <=> Uridine + Orthophosphate (R01877, EC 3.1.3.6). Catalysed by 5'/3'-nucleotidase: surE.
- 3'-CMP => Cytidine. 3'-CMP + H2O <=> Cytidine + Orthophosphate (R02370, EC 3.1.3.6). Catalysed by 5'/3'-nucleotidase: surE.

[Modules complete in this genome]
- Pyrimidine ribonucleotide biosynthesis, UMP => UDP/UTP,CDP/CTP (M00052)
- Deoxyribonucleotide biosynthesis, ADP/GDP/CDP/UDP => dATP/dGTP/dCTP/dUTP (M00053)
